Streptomycin biosynthesis in an organism or community that the file does not name
Subsystem of AAA044D11 (joshamilton/Hamilton_acI_2017), a genome-scale metabolic model of an organism or community that the file does not name. It holds 3 reactions and 5 genes.
The model file names no subsystems; reactions are grouped by the subsystem or pathway that their identifiers have in BiGG, VMH, KEGG or MetaCyc, so a group may be only a fragment of its pathway.

- Inositol 3-phosphate -> L-Inositol in the cytosol. 1D-myo-Inositol 3-phosphate phosphahydrolase (EC 3.1.3.25), encoded by AAA044D11_CDS_1725.
- L-Inositol <-> 2-Inosose in the cytosol. myo-Inositol:NAD+ 2-oxidoreductase (EC 1.1.1.18), encoded by AAA044D11_CDS_842 or AAA044D11_CDS_1619 or AAA044D11_CDS_1620.
- dTDPglucose -> dTDP-4-oxo-6-deoxy-D-glucose in the cytosol. dTDPglucose 4,6-hydro-lyase (EC 4.2.1.46), encoded by AAA044D11_CDS_1945.